No description (dengxiao01/model_contorl): Tyrosine, Tryptophan, and Phenylalanine Metabolism
Organism: Pseudomonas aeruginosa PAO1
10 reactions and 16 genes.
The model file names no subsystems; reactions are grouped by the subsystem or pathway that their identifiers have in BiGG, VMH, KEGG or MetaCyc, so a group may be only a fragment of its pathway.

reaction | equation | compartment | EC | gene rule | PMID
mnxr104378 | H(+) + 3-dehydroshikimate + NADPH <=> NADP(+) + shikimate | generic compartment 1 | 1.1.1.25, 1.1.1.282 | aroE;PA0025 | -
mnxr104379 | 3-phosphoshikimate + H(+) + ADP <=> ATP + shikimate | generic compartment 1 | 2.7.1.71 | aroK;PA5039 | -
mnxr145290 | CO2 + (1S,2R)-1-C-(indol-3-yl)glycerol 3-phosphate + H2O <=> 1-(2-carboxyphenylamino)-1-deoxy-D-ribulose 5-phosphate + H(+) | generic compartment 1 | 4.1.1.48 | trpC;PA0651 | -
mnxr151441 | CO2 + 3-phenylpyruvate + H2O <=> H(+) + prephenate | generic compartment 1 | 4.2.1.51, 4.2.1.91 | pheA;PA3166 or pheC;PA3475 | -
mnxr153200 | chorismate <=> prephenate | generic compartment 1 | 5.4.99.5 | aroQ;PA5184 or pheA;PA3166 or pchB;PA4230 | -
mnxr153354 | 7-phospho-2-dehydro-3-deoxy-D-arabino-heptonate <=> 3-dehydroquinate + phosphate | generic compartment 1 | 4.2.3.4 | aroB;PA5038 | -
mnxr153359 | 3-dehydroshikimate + H2O <=> 3-dehydroquinate | generic compartment 1 | 4.2.1.10 | aroQ1;aroQ;PA4846 or aroQ2;PA0245 | -
mnxr190678 | 5-phospho-alpha-D-ribose 1-diphosphate + anthranilate <=> diphosphate + N-(5-phospho-beta-D-ribosyl)anthranilate | generic compartment 1 | 2.4.2.18 | trpD;PA0650 | -
mnxr95843 | anthranilate + H(+) + pyruvate + L-glutamate <=> chorismate + L-glutamine | generic compartment 1 | 4.1.3.27 | phnA;PA1001 or phnB;PA1002 or trpE;PA0609 or trpG;PA0649 | -
mnxr96709 | 5-O-(1-carboxyvinyl)-3-phosphoshikimate <=> chorismate + phosphate | generic compartment 1 | 4.2.3.5 | aroC;PA1681 | -

Genes: aroE;PA0025, aroK;PA5039, trpC;PA0651, pheA;PA3166, pheC;PA3475, aroQ;PA5184, pchB;PA4230, aroB;PA5038, aroQ1;aroQ;PA4846, aroQ2;PA0245, trpD;PA0650, phnA;PA1001, phnB;PA1002, trpE;PA0609, trpG;PA0649, aroC;PA1681